One subsystem of AGORA2 Escherichia coli 94 0618, a genome-scale metabolic model of Escherichia coli 94 0618, version 2.01: 5 reactions and 7 genes.

1. Dimethylallyltranstransferase, EC 2.5.1.1
   Dimethylallyl diphosphate + Isopentenyl diphosphate → Geranyl diphosphate + Diphosphate  (cytosol)
   Genes: unknown genes and (BD84_RS22035 or WP_000347215.1) and (WP_001047341.1 or BD84_RS06190)
   Rhea 22411; KEGG R01658; MetaNetX MNXR97512

2. Geranyltranstransferase, EC 2.5.1.10
   Geranyl diphosphate + Isopentenyl diphosphate → Farnesyl diphosphate + Diphosphate  (cytosol)
   Genes: ((BD84_RS06190 or WP_001047341.1) and (WP_000347215.1 or BD84_RS22035) and unknown genes or (BD84_RS22035 or WP_000347215.1)
   Rhea 19364; KEGG R02003; MetaNetX MNXR99634

3. Farnesyltranstransferase, EC 2.5.1.29
   Farnesyl diphosphate + Isopentenyl diphosphate → 2-trans,6-trans,10-trans-geranylgeranyl diphosphate(3-) + Diphosphate  (cytosol)
   Genes: BD84_RS06190 or WP_001047341.1
   MetaNetX MNXR55435

4. Farnesyltranstransferase (Trans, Trans, Cis-Geranylgeranyl Diphosphate-Generating), EC 2.5.1.-
   Farnesyl diphosphate + Isopentenyl diphosphate → Diphosphate + trans,trans,cis-Geranylgeranyl diphosphate  (cytosol)
   Genes: BD84_RS23445
   MetaNetX MNXR99666

5. Squalene epoxidase (nad[c])
   H+ + NADH + O2 + squalene → (S)-2,3-epoxysqualene + H2O + NAD+  (cytosol)
   Genes: WP_071527635.1 or WP_000649830.1
   MetaNetX MNXR4898

Genes: BD84_RS22035, WP_000347215.1, WP_001047341.1, BD84_RS06190, BD84_RS23445, WP_071527635.1, WP_000649830.1

Subsystem: Cholesterol metabolism